Listeria_monocytogenes_FSL_R2_561 (opencobra/cobratoolbox): Heme synthesis
Organism: Listeria monocytogenes
10 reactions and 11 genes.

1. glutamate-1-semialdehyde aminotransferase, EC 5.4.3.8
   L-Glutamate 1-semialdehyde <=> 5-Amino-4-oxopentanoate  (cytosol)
   Genes: 393126.8.peg.1633 or 393126.8.peg.1768

2. Porphobilinogen Synthase, EC 4.2.1.24
   2 5-Amino-4-oxopentanoate => 2 H2O + H+ + Porphobilinogen  (cytosol)
   Genes: 393126.8.peg.1634

3. Hydroxymethylbilane Synthase, EC 2.5.1.61, 4.3.1.8
   H2O + 4 Porphobilinogen => Hydroxymethylbilane + 4 Ammonium  (cytosol)
   Genes: 393126.8.peg.1636

4. Uroporphyrinogen-Iii Synthase, EC 4.2.1.75
   Hydroxymethylbilane => H2O + Uroporphyrinogen III  (cytosol)
   Genes: 393126.8.peg.1214 or 393126.8.peg.1635

5. Uroporphyrinogen Decarboxylase (Uroporphyrinogen Iii), EC 4.1.1.37
   4 H+ + Uroporphyrinogen III => 4 CO2 + Coproporphyrinogen III  (cytosol)
   Genes: 393126.8.peg.2301

6. Coproporphyrinogen Oxidase (O2 Required), EC 1.3.3.3
   Coproporphyrinogen III + 2 H+ + O2 => 2 CO2 + 2 H2O + Protoporphyrinogen IX  (cytosol)
   Genes: 393126.8.peg.1555

7. protoporphyrin hydrolase
   3 O2 + 2 Protoporphyrinogen IX => 6 H2O + 2 Protoporphyrin  (cytosol)
   Genes: 393126.8.peg.909

8. Ferrochelatase, Cytosol
   Fe2+ + Protoporphyrin => 2 H+ + Protoheme  (cytosol)
   Genes: 393126.8.peg.2300

9. Heme O synthase, EC 2.5.1.-
   Farnesyl diphosphate + H2O + Protoheme => Heme O + Diphosphate  (cytosol)
   Genes: 393126.8.peg.2143

10. uroporphyrinogen decarboxylase (uroporphyrinogen I)
   UroporphyrinogenI + 4 H+ => 4 CO2 + Coproporphyrinogen I  (cytosol)
   Genes: 393126.8.peg.2301